Cardiolipin Biosynthesis CL(10:0/10:0/16:0/24:1(11Z)) (PW003552)

Organism: Saccharomyces cerevisiae S288C
Source: YMDB

Proteins
Probable 1-acyl-sn-glycerol-3-phosphate acyltransferase (SLC1, YDL052C, P33333); Glycerol-3-phosphate O-acyltransferase 1 (GPT1, YBL011W, P32784); Glycerol-3-phosphate O-acyltransferase 2 (GPT2, YKR067W, P36148); Lysophospholipid acyltransferase (ALE1, YOR175C, Q08548); CDP-diacylglycerol--glycerol-3-phosphate 3-phosphatidyltransferase (PGS1, YCL004W, P25578); Phosphatidate cytidylyltransferase (CDS1, YBR029C, P38221); Cardiolipin synthase (CRD1, YDL142C, Q07560); Lipase 5 (TGL5, YOR081C, Q12043); Lipase 4 (TGL4, YKR089C, P36165); Phosphatidylglycerophosphatase GEP4, mitochondrial (GEP4, YHR100C, P38812); Taz1p (N1NWI7); Cld1p (N1P9W4); Mitochondrial distribution and morphology protein 35 (MDM35, YKL053C-A, O60200); Mitochondrial distribution and morphology protein 10 (MDM10, YAL010C, P18409); Maintenance of mitochondrial morphology protein 1 (MMM1, YLL006W, P41800); Mitochondrial distribution and morphology protein 34 (MDM34, YGL219C, P53083); Phosphatidate cytidylyltransferase, mitochondrial (TAM41, YGR046W, P53230); Protein UPS1, mitochondrial (UPS1, YLR193C, Q05776); Lysophosphatidic acid:oleoyl-CoA acyltransferase 1 (LOA1, YPR139C, Q06508); Mitochondrial distribution and morphology protein 12 (MDM12, YOL009C, Q92328)

Metabolites
Coenzyme A; Glycerol 3-phosphate; Pyrophosphate; LPA(16:0/0:0); Cytidine triphosphate; Palmityl-CoA; Dihydroxyacetone phosphate; Cytidine monophosphate; NADPH; NADP; hexadec-2-enoyl-CoA; palmitoyl-CoA; hydron; water; phosphate; PA(16:0/16:1(9Z)); CL(10:0/10:0/16:0/24:1(11Z)); 1-MLCL(0:0/10:0/10:0/16:0); 2-MLCL(10:0/10:0/16:0/0:0); CDP-DG(10:0/10:0); CDP-DG(16:0/24:1(11Z)); PA(10:0/10:0); Glycerone phosphate; PG(10:0/10:0); PGP(10:0/10:0)

Reactions of these enzymes among the pathway's metabolites
1. PA(10:0/10:0) + Hydrogen Ion + Cytidine triphosphate => Pyrophosphate + CDP-DG(10:0/10:0); enzyme: Phosphatidate cytidylyltransferase (CDS1), Phosphatidate cytidylyltransferase, mitochondrial (TAM41)
2. CDP-DG(10:0/10:0) + Glycerol 3-phosphate => PGP(10:0/10:0) + hydron + Cytidine monophosphate; enzyme: CDP-diacylglycerol--glycerol-3-phosphate 3-phosphatidyltransferase (PGS1)
3. PGP(10:0/10:0) + water => phosphate + PG(10:0/10:0); enzyme: Phosphatidylglycerophosphatase GEP4, mitochondrial (GEP4)
4. PG(10:0/10:0) + CDP-DG(16:0/24:1(11Z)) => Cytidine monophosphate + Hydrogen Ion + CL(10:0/10:0/16:0/24:1(11Z)); enzyme: Cardiolipin synthase (CRD1)
5. CL(10:0/10:0/16:0/24:1(11Z)) => 1-MLCL(0:0/10:0/10:0/16:0); enzyme: Cld1p (N1P9W4)
6. 2-MLCL(10:0/10:0/16:0/0:0) => CL(10:0/10:0/16:0/24:1(11Z)); enzyme: Taz1p (N1NWI7)